Cardiolipin Biosynthesis CL(13:0/i-18:0/i-21:0/24:0) (SMP0625827)

Organism: Rattus norvegicus
Category: Metabolite Pathway / Metabolic
Propagated by homology from SMP0198534

Summary:
Cardiolipin (CL) is an important component of the inner mitochondrial membrane where it constitutes about 20% of the total lipid composition. It is essential for the optimal function of numerous enzymes that are involved in mitochondrial energy metabolism (Wikipedia). Cardiolipin biosynthesis occurs mainly in the mitochondria, but there also exists an alternative synthesis route for CDP-diacylglycerol that takes place in the endoplasmic reticulum. This second route may supplement this pathway. All membrane-localized enzymes are coloured dark green in the image. First, dihydroxyacetone phosphate (or glycerone phosphate) from glycolysis is used by the cytosolic enzyme glycerol-3-phosphate dehydrogenase [NAD(+)] to synthesize sn-glycerol 3-phosphate. Second, the mitochondrial outer membrane enzyme glycerol-3-phosphate acyltransferase esterifies an acyl-group to the sn-1 position of sn-glycerol 3-phosphate to form 1-acyl-sn-glycerol 3-phosphate (lysophosphatidic acid or LPA). Third, the enzyme 1-acyl-sn-glycerol-3-phosphate acyltransferase converts LPA into phosphatidic acid (PA or 1,2-diacyl-sn-glycerol 3-phosphate) by esterifying an acyl-group to the sn-2 position of the glycerol backbone. PA is then transferred to the inner mitochondrial membrane to continue cardiolipin synthesis. Fourth, magnesium-dependent phosphatidate cytidylyltransferase catalyzes the conversion of PA into CDP-diacylglycerol. Fifth, CDP-diacylglycerol--glycerol-3-phosphate 3-phosphatidyltransferase synthesizes phosphatidylglycerophosphate (PGP). Sixth, phosphatidylglycerophosphatase and protein-tyrosine phosphatase dephosphorylates PGP to form phosphatidylglycerol (PG). Last, cardiolipin synthase catalyzes the synthesis of cardiolipin by transferring a phosphatidyl group from a second CDP-diacylglycerol to PG. It requires a divalent metal cation cofactor.

References:
PMID 15057822, PMID 22673903, PMID 15489334, PMID 15632090